Pathway: Butanoate metabolism - Staphylococcus aureus subsp. aureus HO 5096 0412 (MRSA)
KEGG pathway sux00650
Organism: Staphylococcus aureus subsp. aureus HO 5096 0412 (MRSA) (Prokaryotes > Bacteria > Bacilli > Staphylococcus)
Derived from the reference map by orthology, which does not show that the pathway is active here.
Class: Metabolism > Carbohydrate metabolism

Reactions
  Acetyl-CoA <=> Acetoacetyl-CoA. 2 Acetyl-CoA <=> CoA + Acetoacetyl-CoA (R00238, EC 2.3.1.9). Catalysed by acetyl-CoA C-acetyltransferase: thl (SAEMRSA15_03090), SAEMRSA15_05030.
  Acetoacetyl-CoA + Acetyl-CoA => (S)-3-Hydroxy-3-methylglutaryl-CoA. (S)-3-Hydroxy-3-methylglutaryl-CoA + CoA <=> Acetyl-CoA + H2O + Acetoacetyl-CoA (R01978, EC 2.3.3.10). Catalysed by hydroxymethylglutaryl-CoA synthase: mvaS (SAEMRSA15_24490).
  4-Aminobutanoate <=> Succinate semialdehyde. 4-Aminobutanoate + 2-Oxoglutarate <=> Succinate semialdehyde + L-Glutamate (R01648, EC 2.6.1.19). Catalysed by 4-aminobutyrate aminotransferase: SAEMRSA15_25080.
  Succinate <=> Fumarate. Quinone + Succinate <=> Hydroquinone + Fumarate (R02164, EC 1.3.5.1). Catalysed by succinate dehydrogenase flavoprotein subunit: sdhA (SAEMRSA15_09780); succinate dehydrogenase iron-sulfur subunit: sdhB (SAEMRSA15_09790); succinate dehydrogenase cytochrome b subunit: sdhC (SAEMRSA15_09770).
  Pyruvate => Acetyl-CoA. Acetyl-CoA + Formate <=> CoA + Pyruvate (R00212, EC 2.3.1.54). Catalysed by formate C-acetyltransferase: SAEMRSA15_01840.
  Pyruvate => (S)-2-Acetolactate. (S)-2-Acetolactate + CO2 <=> 2 Pyruvate (R00226, EC 2.2.1.6). Catalysed by acetolactate synthase I/II/III large subunit: ilvB (SAEMRSA15_19620), SAEMRSA15_21140.
  (S)-2-Acetolactate => (R)-Acetoin. (S)-2-Acetolactate <=> (R)-Acetoin + CO2 (R02948, EC 4.1.1.5). Catalysed by acetolactate decarboxylase: SAEMRSA15_21130, SAEMRSA15_25040.
  (R)-Acetoin <=> (R,R)-Butane-2,3-diol. (R,R)-Butane-2,3-diol + NAD+ <=> (R)-Acetoin + NADH + H+ (R02946, EC 1.1.1.4). Catalysed by meso-butanediol dehydrogenase / (S,S)-butanediol dehydrogenase / diacetyl reductase: SAEMRSA15_00930.
  Diacetyl => (R)-Acetoin. (R)-Acetoin + NAD+ <=> Diacetyl + NADH + H+ (R02855, EC 1.1.1.303). Catalysed by meso-butanediol dehydrogenase / (S,S)-butanediol dehydrogenase / diacetyl reductase: SAEMRSA15_00930.
  Diacetyl => (S)-Acetoin. Diacetyl + NADH + H+ <=> (S)-Acetoin + NAD+ (R09078, EC 1.1.1.304). Catalysed by meso-butanediol dehydrogenase / (S,S)-butanediol dehydrogenase / diacetyl reductase: SAEMRSA15_00930.
  (S)-Acetoin <=> (S,S)-Butane-2,3-diol. (S,S)-Butane-2,3-diol + NAD+ <=> (S)-Acetoin + NADH + H+ (R03707, EC 1.1.1.76). Catalysed by meso-butanediol dehydrogenase / (S,S)-butanediol dehydrogenase / diacetyl reductase: SAEMRSA15_00930.
  Pyruvate => Acetyl-CoA. 2 Reduced ferredoxin + Acetyl-CoA + CO2 + 2 H+ <=> 2 Oxidized ferredoxin + Pyruvate + CoA (R01196, EC 1.2.7.11). Catalysed by 2-oxoglutarate/2-oxoacid ferredoxin oxidoreductase subunit alpha: SAEMRSA15_11240; 2-oxoglutarate/2-oxoacid ferredoxin oxidoreductase subunit beta: SAEMRSA15_11250.
  Butanal => Butanoyl-CoA. Butanal + CoA + NAD+ <=> Butanoyl-CoA + NADH + H+ (R01172, EC 1.2.1.10). Catalysed by acetaldehyde dehydrogenase / alcohol dehydrogenase: adhE (SAEMRSA15_01130).
  (S)-3-Hydroxybutanoyl-CoA <=> Acetoacetyl-CoA. (S)-3-Hydroxybutanoyl-CoA + NAD+ <=> Acetoacetyl-CoA + NADH + H+ (R01975, EC 1.1.1.35). Catalysed by 3-hydroxyacyl-CoA dehydrogenase: fadB (SAEMRSA15_01900).
  meso-2,3-Butanediol <=> (R)-Acetoin. meso-2,3-Butanediol + NAD+ <=> (R)-Acetoin + NADH + H+ (R10505, EC 1.1.1.-). Catalysed by meso-butanediol dehydrogenase / (S,S)-butanediol dehydrogenase / diacetyl reductase: SAEMRSA15_00930.
